ATLASmodel_new (apachecolab/GEM-Generation-Pipeline): Glyoxylate and dicarboxylate metabolism
Organism: an organism or community that the file does not name
38 reactions.
The model file names no subsystems; reactions are grouped by the subsystem or pathway that their identifiers have in BiGG, VMH, KEGG or MetaCyc, so a group may be only a fragment of its pathway.

reaction | equation | compartment | EC | gene rule | PMID
R129610 | H2O + trans-2,3-Epoxysuccinate <-> meso-Tartaric acid | several | - | - | -
R252 | NADH|DPNH|Reducednicotinamide adenine dinucleotide| + H+ + 2-Hydroxy-3-oxosuccinate <-> NAD+|NAD|Nicotinamideadenine dinucleotide|DPN|Diphosphopyridinenucleotide|Nadide| + meso-Tartaric acid | several | - | - | -
R223 | NADH|DPNH|Reducednicotinamide adenine dinucleotide| + Glyoxylate + H+ <-> NAD+|NAD|Nicotinamideadenine dinucleotide|DPN|Diphosphopyridinenucleotide|Nadide| + Glycolate | several | - | - | -
R1055 | NADPH + Glyoxylate + H+ <-> NADP+|NADP|Nicotinamideadenine dinucleotide phosphate|beta-Nicotinamideadenine dinucleotide phosphate|TPN|Triphosphopyridinenucleotide| + Glycolate | several | - | - | -
R1909 | H2O + NAD+|NAD|Nicotinamideadenine dinucleotide|DPN|Diphosphopyridinenucleotide|Nadide| + Glycolaldehyde <-> NADH|DPNH|Reducednicotinamide adenine dinucleotide| + H+ + Glycolate | several | - | - | -
R127744 | Orthophosphate + Glycolate <-> H2O + 2-Phosphoglycolate | several | - | - | -
R292 | NADH|DPNH|Reducednicotinamide adenine dinucleotide| + H+ + 2-Hydroxy-3-oxopropanoate <-> NAD+|NAD|Nicotinamideadenine dinucleotide|DPN|Diphosphopyridinenucleotide|Nadide| + D-Glycerate | several | - | - | -
R1010 | NADPH + H+ + 2-Hydroxy-3-oxopropanoate <-> NADP+|NADP|Nicotinamideadenine dinucleotide phosphate|beta-Nicotinamideadenine dinucleotide phosphate|TPN|Triphosphopyridinenucleotide| + D-Glycerate | several | - | - | -
R3061 | NADPH + H+ + Oxalyl-CoA <-> NADP+|NADP|Nicotinamideadenine dinucleotide phosphate|beta-Nicotinamideadenine dinucleotide phosphate|TPN|Triphosphopyridinenucleotide| + CoA|CoenzymeA|CoA-SH| + Glyoxylate | several | - | - | -
R129427 | CoA|CoenzymeA|CoA-SH| + Formate <-> H2O + Formyl-CoA | several | - | - | -
R131268 | Oxalyl-CoA <-> CO2 + Formyl-CoA | several | - | - | -
R133767 | ATP + CoA|CoenzymeA|CoA-SH| + Oxalate <-> Diphosphate + AMP + Oxalyl-CoA | several | - | - | -
R117934 | Succinate + Oxalyl-CoA <-> Succinyl-CoA + Oxalate | several | - | - | -
R5534 | H2O + Oxygen + Glyoxylate <-> Hydrogen peroxide|H2O2|Oxydol| + Oxalate | several | - | - | -
R131266 | Oxalate <-> CO2 + Formate | several | - | - | -
R2114 | NAD+|NAD|Nicotinamideadenine dinucleotide|DPN|Diphosphopyridinenucleotide|Nadide| + Formate <-> NADH|DPNH|Reducednicotinamide adenine dinucleotide| + CO2 + H+ | several | - | - | -
R350 | NADH|DPNH|Reducednicotinamide adenine dinucleotide| + H+ + Glycolaldehyde <-> NAD+|NAD|Nicotinamideadenine dinucleotide|DPN|Diphosphopyridinenucleotide|Nadide| + Ethylene glycol | several | - | - | -
R6150 | NADH|DPNH|Reducednicotinamide adenine dinucleotide| + H+ + Dihydroxyfumarate <-> NAD+|NAD|Nicotinamideadenine dinucleotide|DPN|Diphosphopyridinenucleotide|Nadide| + meso-Tartaric acid | several | - | - | -
R137426 | NAD+|NAD|Nicotinamideadenine dinucleotide|DPN|Diphosphopyridinenucleotide|Nadide| + (R,R)-Tartaric acid <-> NADH|DPNH|Reducednicotinamide adenine dinucleotide| + H+ + 2-Hydroxy-3-oxosuccinate | several | - | - | -
R133419 | Dihydroxyfumarate <-> 2-Hydroxy-3-oxosuccinate | several | - | - | -
R60019 | ATP + Formate <-> ADP + Formyl phosphate | several | - | - | -
R129840 | Formate + Tetrahydrofolate <-> H2O + 10-Formyltetrahydrofolate | several | - | - | -
R130028 | H2O + N,N-Dimethylformamide <-> Formate + Dimethylamine | several | - | - | -
R130093 | H2O + N-Formyl-L-methionylaminoacyl-tRNA <-> Formate + L-Methionylaminoacyl-tRNA | several | - | - | -
R10915 | 2 Hydrogen peroxide|H2O2|Oxydol| <-> 2 H2O + Oxygen | several | - | - | -
R27471 | 2-Oxoglutarate + Glyoxylate <-> CO2 + 2-Hydroxy-3-oxoadipate | several | - | - | -
R131841 | 2 Glyoxylate <-> CO2 + 2-Hydroxy-3-oxopropanoate | several | - | - | -
R133383 | Hydroxypyruvate <-> 2-Hydroxy-3-oxopropanoate | several | - | - | -
R131950 | 4-Hydroxy-2-oxoglutarate <-> Pyruvate + Glyoxylate | several | - | - | -
R131958 | 3-Oxalomalate <-> Oxaloacetate + Glyoxylate | several | - | - | -
R137835 | (R,R)-Tartaric acid <-> H2O + Oxaloacetate | several | - | - | -
R131972 | L-Malyl-CoA <-> Acetyl-CoA|Acetylcoenzyme A| + Glyoxylate | several | - | - | -
R131993 | L-erythro-3-Methylmalyl-CoA <-> Glyoxylate + Propanoyl-CoA | several | - | - | -
R132127 | Isocitrate <-> Succinate + Glyoxylate | several | - | - | -
R137496 | NADP+|NADP|Nicotinamideadenine dinucleotide phosphate|beta-Nicotinamideadenine dinucleotide phosphate|TPN|Triphosphopyridinenucleotide| + (R)-3-Hydroxybutanoyl-CoA <-> NADPH + H+ + Acetoacetyl-CoA | several | - | - | -
R131265 | Hydroxypyruvate <-> CO2 + Glycolaldehyde | several | - | - | -
R132279 | H2O + 2-Methylfumaryl-CoA <-> L-erythro-3-Methylmalyl-CoA | several | - | - | -
R137823 | (R)-3-Hydroxybutanoyl-CoA <-> H2O + Crotonoyl-CoA | several | - | - | -